Exchange and demand reactions in an organism or community that the file does not name
Subsystem of pairedModel_5D01_Kbase.sbml_I3M17_Kbase (ashi198/FBA_analysis), a genome-scale metabolic model of an organism or community that the file does not name. It holds 6 reactions.

Boundary reactions, cytosol_0, enters the system: DNA replication; RNA transcription; Protein biosynthesis; DNA replication; RNA transcription; Protein biosynthesis.